EbieneusiH348 (maureencarey/paradigm): Glycerolipid metabolism
Organism: an organism or community that the file does not name
7 reactions and 2 genes.
The model file names no subsystems; reactions are grouped by the subsystem or pathway that their identifiers have in BiGG, VMH, KEGG or MetaCyc, so a group may be only a fragment of its pathway.

reaction | equation | compartment | EC | gene rule | PMID
FACOAL18111Z: Long-chain acyl-CoA synthetase (18:1(11Z)) | ATP + CoA + Octadecenoate (n-C18:1) -> AMP + (11Z)-octadecenoyl-coa + Diphosphate | cytosol | - | EBI_26133-t26_1-p1 | -
G3PAT181_1: Glycerol-3-phosphate: acyl-coa acyltransferase (18:1(11Z)) | Glycerol 3-phosphate + (11Z)-octadecenoyl-coa -> 1-octadec-11-enoyl-sn-glycerol 3-phosphate + CoA | cytosol | - | EBI_24437-t26_1-p1 | -
G3PAT160_1: Glycerol-3-phosphate: acyl-coa acyltransferase (16:0) | Glycerol 3-phosphate + Palmitoyl-CoA (n-C16:0CoA) -> 1-hexadecanoyl-sn-glycerol 3-phosphate + CoA | cytosol | 2.3.1.15 | EBI_24437-t26_1-p1 | -
FACOAL181_1: Long-chain acyl-CoA synthetase (18:1(9Z)) | ATP + CoA + Octadecenoate (18:1(9Z)) -> AMP + (9Z)-octadecenoyl-coa + Diphosphate | cytosol | - | EBI_26133-t26_1-p1 | -
G3PAT1819Z: Glycerol-3-phosphate: acyl-coa acyltransferase (18:1(9Z)) | Glycerol 3-phosphate + (9Z)-octadecenoyl-coa -> 1-octadec-9-enoyl-sn-glycerol 3-phosphate + CoA | cytosol | - | EBI_24437-t26_1-p1 | -
FACOAL180_1: Long-chain acyl-CoA synthetase (18:0) | ATP + CoA + Octadecanoate (n-C18:0) -> AMP + Octadecanoyl-coa + Diphosphate | cytosol | - | EBI_26133-t26_1-p1 | -
G3PAT180_1: Glycerol-3-phosphate: acyl-coa acyltransferase (18:0) | Glycerol 3-phosphate + Octadecanoyl-coa -> 1-octadecanoyl-sn-glycerol 3-phosphate + CoA | cytosol | - | EBI_24437-t26_1-p1 | -

Genes: EBI_26133-t26_1-p1, EBI_24437-t26_1-p1